Pathway: Glycerophospholipid metabolism - Leifsonia sp. ZF2019
KEGG pathway leiz00564
Organism: Leifsonia sp. ZF2019 (Prokaryotes > Bacteria > Actinomycetota > Leifsonia)
Projected from a reference pathway through KEGG orthologs, so not all of it need apply to this organism.
Only part of this genome's gene assignments is listed here.
Class: Metabolism > Lipid metabolism

## Reactions
- sn-Glycerol 3-phosphate <=> Glycerone phosphate. sn-Glycerol 3-phosphate + NAD+ <=> Glycerone phosphate + NADH + H+ (R00842, EC 1.1.1.94). Catalysed by glycerol-3-phosphate dehydrogenase (NAD(P)+): IT072_09020.
- sn-Glycerol 3-phosphate <=> Glycerone phosphate. sn-Glycerol 3-phosphate + NADP+ <=> Glycerone phosphate + NADPH + H+ (R00844, EC 1.1.1.94). Catalysed by glycerol-3-phosphate dehydrogenase (NAD(P)+): IT072_09020.
- CDP-diacylglycerol => Phosphatidylglycerophosphate. CDP-diacylglycerol + sn-Glycerol 3-phosphate <=> CMP + Phosphatidylglycerophosphate (R01801, EC 2.7.8.5). Catalysed by CDP-diacylglycerol---glycerol-3-phosphate 3-phosphatidyltransferase: pgsA (IT072_12880).
- CDP-diacylglycerol + Phosphatidylglycerol => Cardiolipin. Phosphatidylglycerol + CDP-diacylglycerol <=> Cardiolipin + CMP (R02030, EC 2.7.8.41). Catalysed by cardiolipin synthase (CMP-forming): IT072_03460.
- Phosphatidylglycerol => Cardiolipin. 2 Phosphatidylglycerol <=> Cardiolipin + Glycerol (R07390, EC 2.7.8.-). Catalysed by cardiolipin synthase A/B: cls (IT072_16825).
